metacyc:TCA cycle VIII (helicobacter) in Escherichia coli K-12
Subsystem of Escherichia coli str. K-12 substr. MG1655 (brsynth/rpExtractSink), a genome-scale metabolic model of Escherichia coli K-12. It holds 3 reactions and 6 genes.
The model file names no subsystems; reactions are grouped by the subsystem or pathway that their identifiers have in BiGG, VMH, KEGG or MetaCyc, so a group may be only a fragment of its pathway.

- H2O + fumarate ⇌ (S)-malate in the cytoplasm. RED78552D (EC 4.2.1.2), encoded by FUMA_ECOLI or FUMB_ECOLI or FUMC_ECOLI.
- H2O + acetyl-CoA + oxaloacetate → H(+) + CoA + citrate in the cytoplasm. RFA5C4F15 (EC 2.3.3.1, 2.3.3.16, 2.3.3.3), encoded by CISY_ECOLI.
- citrate ⇌ H2O + cis-aconitate in the cytoplasm. RCB2584A5 (EC 4.2.1.3), encoded by ACNA_ECOLI or ACNB_ECOLI.